One subsystem of KBase model GCF_001442535.1, a genome-scale metabolic model of Lysobacter antibioticus: 9 reactions and 15 genes.
The model file names no subsystems; reactions are grouped by the subsystem or pathway that their identifiers have in BiGG, VMH, KEGG or MetaCyc, so a group may be only a fragment of its pathway.

1. nitrite transport in via proton symport, reversible
   H+ [extracellular space] + Nitrite [extracellular space] <-> H+ [cytosol] + Nitrite [cytosol]
   Genes: GLA29479_RS07875

2. Cadmium-translocating P-type ATPase, EC 3.6.3.3, 3.6.3.46, 3.A.3.-.-
   H2O [cytosol] + ATP [cytosol] + Cd2+ [cytosol] -> ADP [cytosol] + Phosphate [cytosol] + H+ [cytosol] + Cd2+ [extracellular space]
   Genes: GLA29479_RS08290

3. iron (II) transport via ABC system
   H2O [cytosol] + ATP [cytosol] + Fe2+ [extracellular space] -> ADP [cytosol] + Phosphate [cytosol] + H+ [cytosol] + Fe2+ [cytosol]
   Genes: GLA29479_RS16290

4. phosphate-transporting ATPase, EC 3.6.3.27, 3.A.1.7.-, 7.3.2.1
   H2O [cytosol] + ATP [cytosol] + Phosphate [extracellular space] <-> ADP [cytosol] + 2 Phosphate [cytosol] + H+ [cytosol]
   Genes: GLA29479_RS06770 and GLA29479_RS06765 and GLA29479_RS06760 and GLA29479_RS06780 and GLA29479_RS06775

5. K(+)-importing ATPase, EC 3.6.3.10, 3.6.3.12, 7.2.2.d
   H2O [cytosol] + ATP [cytosol] + K+ [extracellular space] -> ADP [cytosol] + Phosphate [cytosol] + H+ [cytosol] + K+ [cytosol]
   Genes: GLA29479_RS06390 or GLA29479_RS06385 or GLA29479_RS06395

6. sulfate-transporting ATPase, EC 3.6.3.25
   H2O [cytosol] + ATP [cytosol] + Sulfate [extracellular space] -> ADP [cytosol] + Phosphate [cytosol] + Sulfate [cytosol] + H+ [cytosol]
   Genes: GLA29479_RS14300 and GLA29479_RS18105 and GLA29479_RS14290 and GLA29479_RS14295

7. ATP phosphohydrolase (ferric-ion-transporting), EC 3.6.3.30, 7.2.2.e
   H2O [cytosol] + ATP [cytosol] + fe3 [extracellular space] -> ADP [cytosol] + Phosphate [cytosol] + H+ [cytosol] + fe3 [cytosol]

8. Mercury (Hg+2) ABC transporter
   H2O [cytosol] + ATP [cytosol] + Hg2+ [cytosol] -> ADP [cytosol] + Phosphate [cytosol] + H+ [cytosol] + Hg2+ [extracellular space]
   Genes: GLA29479_RS08290

9. thiosulfate transport via ABC system, EC 3.6.3.25, 7.3.2.d
   H2O [cytosol] + ATP [cytosol] + H2S2O3 [extracellular space] -> ADP [cytosol] + Phosphate [cytosol] + H+ [cytosol] + H2S2O3 [cytosol]
   Genes: GLA29479_RS18105 or GLA29479_RS14300

Genes: GLA29479_RS07875, GLA29479_RS08290, GLA29479_RS16290, GLA29479_RS06770, GLA29479_RS06765, GLA29479_RS06760, GLA29479_RS06780, GLA29479_RS06775, GLA29479_RS06390, GLA29479_RS06385, GLA29479_RS06395, GLA29479_RS14300, GLA29479_RS18105, GLA29479_RS14290, GLA29479_RS14295

Subsystem: Inorganic Ion Transport and Metabolism